One subsystem of ML_bin_13_pep (JianfengLiu1/Biohydrogen_GEMs_iMeta), a genome-scale metabolic model of an organism or community that the file does not name: 3 reactions and 2 genes.
The model file names no subsystems; reactions are grouped by the subsystem or pathway that their identifiers have in BiGG, VMH, KEGG or MetaCyc, so a group may be only a fragment of its pathway.

1. Fatty acid  CoA ligase  hexadecanoate, EC 6.2.1.3
   ATP + CoA + Hexadecanoate (n-C16:0) => AMP + Palmitoyl-CoA (n-C16:0CoA) + Diphosphate  (cytosol)
   Genes: ML_bin_13_GM000446 or ML_bin_13_GM001066

2. Fatty acid  CoA ligase  hexadecenoate
   ATP + CoA + Hexadecenoate (n-C16:1) => AMP + Hexadecenoyl-CoA (n-C16:1CoA) + Diphosphate  (cytosol)
   Genes: ML_bin_13_GM000446 or ML_bin_13_GM001066

3. Fatty acid  CoA ligase  octadecenoate
   ATP + CoA + Octadecenoate (n-C18:1) => AMP + Octadecenoyl-CoA (n-C18:1CoA) + Diphosphate  (cytosol)
   Genes: ML_bin_13_GM000446 or ML_bin_13_GM001066

Genes: ML_bin_13_GM000446, ML_bin_13_GM001066

Subsystem: Fatty acid activation